# Streptomycin biosynthesis - Endozoicomonas sp. GU-1
KEGG pathway eng00521
Organism: Endozoicomonas sp. GU-1 (Prokaryotes > Bacteria > other Gammaproteobacteria > Endozoicomonas)
Projected from a reference pathway through KEGG orthologs, so not all of it need apply to this organism.
Only part of this genome's gene assignments is listed here.
Class: Metabolism > Biosynthesis of other secondary metabolites

[Reactions]
dTDP-4-dehydro-beta-L-rhamnose => dTDP-L-rhamnose. dTDP-L-rhamnose + NADP+ <=> dTDP-4-dehydro-beta-L-rhamnose + NADPH + H+ (R02777, EC 1.1.1.133). Catalysed by dTDP-4-dehydrorhamnose reductase: O2T12_06390.
D-Glucose 1-phosphate <=> D-Glucose 6-phosphate (R08639, EC 5.4.2.2). Catalysed by phosphoglucomutase: pgm (O2T12_19300).
1D-myo-Inositol 3-phosphate => myo-Inositol. 1D-myo-Inositol 3-phosphate + H2O <=> myo-Inositol + Orthophosphate (R01187, EC 3.1.3.25). Catalysed by myo-inositol-1(or 4)-monophosphatase: O2T12_10765.
D-Glucose => D-Glucose 6-phosphate. ATP + D-Glucose <=> ADP + D-Glucose 6-phosphate (R00299, EC 2.7.1.2). Catalysed by glucokinase: glk (O2T12_15650).
